Gut microbiome atlas model msp_1168: Transport
Organism: Peptoniphilus harei (metagenomic species pangenome msp_1168)
142 reactions.
The model file names no subsystems; reactions are grouped by the subsystem or pathway that their identifiers have in BiGG, VMH, KEGG or MetaCyc, so a group may be only a fragment of its pathway.

reaction | equation | compartment | EC | gene rule | PMID
t_Cl | Cl- [boundary] <=> Cl- [cytosol] | several | - | - | -
t_Sulfate | Sulfate [boundary] <=> Sulfate [cytosol] | several | - | - | -
t_Cu2+ | Cu2+ [boundary] <=> Cu2+ [cytosol] | several | - | - | -
t_Mg | Mg [boundary] <=> Mg [cytosol] | several | - | - | -
t_Ca2+ | Ca2+ [boundary] <=> Ca2+ [cytosol] | several | - | - | -
t_NH3 | NH3 [boundary] <=> NH3 [cytosol] | several | - | - | -
t_H2O | H2O [boundary] <=> H2O [cytosol] | several | - | - | -
t_Biomass | Biomass [boundary] <=> Biomass [cytosol] | several | - | - | -
t_Butyrate | Butyrate [boundary] <=> Butyrate [cytosol] | several | - | - | -
t_D-Lactate | D-Lactate [boundary] <=> D-Lactate [cytosol] | several | - | - | -
t_Formate | Formate [boundary] <=> Formate [cytosol] | several | - | - | -
t_H2 | H2 [boundary] <=> H2 [cytosol] | several | - | - | -
t_L-Lactate | L-Lactate [boundary] <=> L-Lactate [cytosol] | several | - | - | -
t_Nitrite | Nitrite [boundary] <=> Nitrite [cytosol] | several | - | - | -
t_Phosphate | Phosphate [boundary] <=> Phosphate [cytosol] | several | - | - | -
t_Propionate | Propionate [boundary] <=> Propionate [cytosol] | several | - | - | -
t_O2 | O2 [boundary] <=> O2 [cytosol] | several | - | - | -
t_D-Glucose | D-Glucose [boundary] <=> D-Glucose [cytosol] | several | - | - | -
t_CO2 | CO2 [boundary] <=> CO2 [cytosol] | several | - | - | -
t_Acetate | Acetate [boundary] <=> Acetate [cytosol] | several | - | - | -
t_Succinate | Succinate [boundary] <=> Succinate [cytosol] | several | - | - | -
t_(S,S)-2,3-Butanediol | (S,S)-2,3-Butanediol [boundary] <=> (S,S)-2,3-Butanediol [cytosol] | several | - | - | -
t_BDOH | BDOH [boundary] <=> BDOH [cytosol] | several | - | - | -
t_H2S | H2S [boundary] <=> H2S [cytosol] | several | - | - | -
t_Fe2 | Fe2+ [boundary] <=> Fe2+ [cytosol] | several | - | - | -
t_fe3 | fe3 [boundary] <=> fe3 [cytosol] | several | - | - | -
t_Acetaldehyde | Acetaldehyde [boundary] <=> Acetaldehyde [cytosol] | several | - | - | -
t_Adenosine | Adenosine [boundary] <=> Adenosine [cytosol] | several | - | - | -
t_AMP | AMP [boundary] <=> AMP [cytosol] | several | - | - | -
t_BIOT | BIOT [boundary] <=> BIOT [cytosol] | several | - | - | -
t_Choline | Choline [boundary] <=> Choline [cytosol] | several | - | - | -
t_Cytidine | Cytidine [boundary] <=> Cytidine [cytosol] | several | - | - | -
t_Cytosine | Cytosine [boundary] <=> Cytosine [cytosol] | several | - | - | -
t_DAlanine | D-Alanine [boundary] <=> D-Alanine [cytosol] | several | - | - | -
t_Deoxyadenosine | Deoxyadenosine [boundary] <=> Deoxyadenosine [cytosol] | several | - | - | -
t_Deoxycytidine | Deoxycytidine [boundary] <=> Deoxycytidine [cytosol] | several | - | - | -
t_Deoxyguanosine | Deoxyguanosine [boundary] <=> Deoxyguanosine [cytosol] | several | - | - | -
t_Deoxyinosine | Deoxyinosine [boundary] <=> Deoxyinosine [cytosol] | several | - | - | -
t_Deoxyuridine | Deoxyuridine [boundary] <=> Deoxyuridine [cytosol] | several | - | - | -
t_DRibose | D-Ribose [boundary] <=> D-Ribose [cytosol] | several | - | - | -
t_DSerine | D-Serine [boundary] <=> D-Serine [cytosol] | several | - | - | -
t_Glycerol | Glycerol [boundary] <=> Glycerol [cytosol] | several | - | - | -
t_GSH | GSH [boundary] <=> GSH [cytosol] | several | - | - | -
t_Guanine | Guanine [boundary] <=> Guanine [cytosol] | several | - | - | -
t_H2S2O3 | H2S2O3 [boundary] <=> H2S2O3 [cytosol] | several | - | - | -
t_Heme | Heme [boundary] <=> Heme [cytosol] | several | - | - | -
t_Homocysteine | Homocysteine [boundary] <=> Homocysteine [cytosol] | several | - | - | -
t_HYXN | HYXN [boundary] <=> HYXN [cytosol] | several | - | - | -
t_Inosine | Inosine [boundary] <=> Inosine [cytosol] | several | - | - | -
t_LAlanine | L-Alanine [boundary] <=> L-Alanine [cytosol] | several | - | - | -
t_LArginine | L-Arginine [boundary] <=> L-Arginine [cytosol] | several | - | - | -
t_LAsparagine | L-Asparagine [boundary] <=> L-Asparagine [cytosol] | several | - | - | -
t_LAspartate | L-Aspartate [boundary] <=> L-Aspartate [cytosol] | several | - | - | -
t_LCysteine | L-Cysteine [boundary] <=> L-Cysteine [cytosol] | several | - | - | -
t_LGlutamate | L-Glutamate [boundary] <=> L-Glutamate [cytosol] | several | - | - | -
t_LGlutamine | L-Glutamine [boundary] <=> L-Glutamine [cytosol] | several | - | - | -
t_LHistidine | L-Histidine [boundary] <=> L-Histidine [cytosol] | several | - | - | -
t_LInositol | L-Inositol [boundary] <=> L-Inositol [cytosol] | several | - | - | -
t_LIsoleucine | L-Isoleucine [boundary] <=> L-Isoleucine [cytosol] | several | - | - | -
t_LLeucine | L-Leucine [boundary] <=> L-Leucine [cytosol] | several | - | - | -
t_LLysine | L-Lysine [boundary] <=> L-Lysine [cytosol] | several | - | - | -
t_LMethionine | L-Methionine [boundary] <=> L-Methionine [cytosol] | several | - | - | -
t_LPhenylalanine | L-Phenylalanine [boundary] <=> L-Phenylalanine [cytosol] | several | - | - | -
t_LThreonine | L-Threonine [boundary] <=> L-Threonine [cytosol] | several | - | - | -
t_LTryptophan | L-Tryptophan [boundary] <=> L-Tryptophan [cytosol] | several | - | - | -
t_LTyrosine | L-Tyrosine [boundary] <=> L-Tyrosine [cytosol] | several | - | - | -
t_LValine | L-Valine [boundary] <=> L-Valine [cytosol] | several | - | - | -
t_Maltose | Maltose [boundary] <=> Maltose [cytosol] | several | - | - | -
t_Niacin | Niacin [boundary] <=> Niacin [cytosol] | several | - | - | -
t_Ornithine | Ornithine [boundary] <=> Ornithine [cytosol] | several | - | - | -
t_PPi | PPi [boundary] <=> PPi [cytosol] | several | - | - | -
t_XAN | XAN [boundary] <=> XAN [cytosol] | several | - | - | -
t_5Deoxyadenosine | 5'-Deoxyadenosine [boundary] <=> 5'-Deoxyadenosine [cytosol] | several | - | - | -
t_Acetoacetate | Acetoacetate [boundary] <=> Acetoacetate [cytosol] | several | - | - | -
t_Calomide | Calomide [boundary] <=> Calomide [cytosol] | several | - | - | -
t_Cbl | Cbl [boundary] <=> Cbl [cytosol] | several | - | - | -
t_Citrate | Citrate [boundary] <=> Citrate [cytosol] | several | - | - | -
t_CysGly | Cys-Gly [boundary] <=> Cys-Gly [cytosol] | several | - | - | -
t_Glycine | Glycine [boundary] <=> Glycine [cytosol] | several | - | - | -
t_Glycolaldehyde | Glycolaldehyde [boundary] <=> Glycolaldehyde [cytosol] | several | - | - | -
t_LProline | L-Proline [boundary] <=> L-Proline [cytosol] | several | - | - | -
t_NAcetylDglucosamine | N-Acetyl-D-glucosamine [boundary] <=> N-Acetyl-D-glucosamine [cytosol] | several | - | - | -
t_Putrescine | Putrescine [boundary] <=> Putrescine [cytosol] | several | - | - | -
t_Pyridoxal | Pyridoxal [boundary] <=> Pyridoxal [cytosol] | several | - | - | -
t_Riboflavin | Riboflavin [boundary] <=> Riboflavin [cytosol] | several | - | - | -
t_Spermidine | Spermidine [boundary] <=> Spermidine [cytosol] | several | - | - | -
t_Taurine | Taurine [boundary] <=> Taurine [cytosol] | several | - | - | -
t_Thiamin | Thiamin [boundary] <=> Thiamin [cytosol] | several | - | - | -
t_Thymidine | Thymidine [boundary] <=> Thymidine [cytosol] | several | - | - | -
t_TRHL | TRHL [boundary] <=> TRHL [cytosol] | several | - | - | -
t_Uracil | Uracil [boundary] <=> Uracil [cytosol] | several | - | - | -
t_Uridine | Uridine [boundary] <=> Uridine [cytosol] | several | - | - | -
t_Mn2+ | Mn2+ [boundary] <=> Mn2+ [cytosol] | several | - | - | -
t_Fumarate | Fumarate [boundary] <=> Fumarate [cytosol] | several | - | - | -
t_Oxidized glutathione | Oxidized glutathione [boundary] <=> Oxidized glutathione [cytosol] | several | - | - | -
t_Adenine | Adenine [boundary] <=> Adenine [cytosol] | several | - | - | -
t_Nicotinamide | Nicotinamide [boundary] <=> Nicotinamide [cytosol] | several | - | - | -
t_4-Hydroxybenzoate | 4-Hydroxybenzoate [boundary] <=> 4-Hydroxybenzoate [cytosol] | several | - | - | -
t_Co2+ | Co2+ [boundary] <=> Co2+ [cytosol] | several | - | - | -
t_D-Glutamate | D-Glutamate [boundary] <=> D-Glutamate [cytosol] | several | - | - | -
t_Nitrate | Nitrate [boundary] <=> Nitrate [cytosol] | several | - | - | -
t_Chorismate | Chorismate [boundary] <=> Chorismate [cytosol] | several | - | - | -
t_Folate | Folate [boundary] <=> Folate [cytosol] | several | - | - | -
t_N-Acetyl-D-mannosamine | N-Acetyl-D-mannosamine [boundary] <=> N-Acetyl-D-mannosamine [cytosol] | several | - | - | -
t_Siroheme | Siroheme [boundary] <=> Siroheme [cytosol] | several | - | - | -
t_Menaquinone 7 | Menaquinone 7 [boundary] <=> Menaquinone 7 [cytosol] | several | - | - | -
NADH dehydrogenase (menaquinone-7 & 4 protons) | NADH [cytosol] + 5 H+ [cytosol] + Menaquinone 7 [cytosol] => NAD [cytosol] + mql7 [cytosol] + 4 H+ [extracellularC] | several | 1.6.5.3 | - | -
NADH dehydrogenase (Menaquinone 7 & 2 protons) | NADH [cytosol] + 3 H+ [cytosol] + Menaquinone 7 [cytosol] => NAD [cytosol] + mql7 [cytosol] + 2 H+ [extracellularC] | several | - | - | -
t_2-Demethylmenaquinone 8 | 2-Demethylmenaquinone 8 [boundary] <=> 2-Demethylmenaquinone 8 [cytosol] | several | - | - | -
NADH dehydrogenase (demethylmenaquinone-8 & 3 protons) (periplasm) | NADH [cytosol] + 2-Demethylmenaquinone 8 [cytosol] + H+ [extracellularC] => NAD [cytosol] + 2-Demethylmenaquinol 8 [cytosol] | several | 1.6.5.3 | - | -
NADH dehydrogenase (demethylmenaquinone-8 & 2.8 protons) | NADH [cytosol] + 3.8 H+ [cytosol] + 2-Demethylmenaquinone 8 [cytosol] => NAD [cytosol] + 2-Demethylmenaquinol 8 [cytosol] + 2.8 H+ [extracellularC] | several | 1.6.5.3 | - | -
t_Menaquinone 8 | Menaquinone 8 [boundary] <=> Menaquinone 8 [cytosol] | several | - | - | -
NADH dehydrogenase (menaquinone-8 & 3 protons) (periplasm) | NADH [cytosol] + 4 H+ [cytosol] + Menaquinone 8 [cytosol] => NAD [cytosol] + Menaquinol 8 [cytosol] + 3 H+ [extracellularC] | several | 1.6.5.3 | - | -
NADH dehydrogenase (menaquinone-8 & 2 protons) | NADH [cytosol] + 3 H+ [cytosol] + Menaquinone 8 [cytosol] => NAD [cytosol] + Menaquinol 8 [cytosol] + 2 H+ [extracellularC] | several | 1.6.5.3 | - | -
t_Ubiquinone-8 | Ubiquinone-8 [boundary] <=> Ubiquinone-8 [cytosol] | several | - | - | -
t_2-Oxobutyrate | 2-Oxobutyrate [boundary] <=> 2-Oxobutyrate [cytosol] | several | - | - | -
t_3MOP | 3MOP [boundary] <=> 3MOP [cytosol] | several | - | - | -
t_ABEE | ABEE [boundary] <=> ABEE [cytosol] | several | - | - | -
t_Glycerol-3-phosphate | Glycerol-3-phosphate [boundary] <=> Glycerol-3-phosphate [cytosol] | several | - | - | -
t_H+ | H+ [boundary] <=> H+ [cytosol] | several | - | - | -
t_indol | indol [boundary] <=> indol [cytosol] | several | - | - | -
t_Nicotinamide ribonucleotide | Nicotinamide ribonucleotide [boundary] <=> Nicotinamide ribonucleotide [cytosol] | several | - | - | -
t_PAN | PAN [boundary] <=> PAN [cytosol] | several | - | - | -
t_Pyridoxal phosphate | Pyridoxal phosphate [boundary] <=> Pyridoxal phosphate [cytosol] | several | - | - | -
t_Zn2+ | Zn2+ [boundary] <=> Zn2+ [cytosol] | several | - | - | -
t_1,2-Diacyl-sn-glycerol dioctadecanoyl | 1,2-Diacyl-sn-glycerol dioctadecanoyl [boundary] <=> 1,2-Diacyl-sn-glycerol dioctadecanoyl [cytosol] | several | - | - | -
t_meso-2,6-Diaminopimelate | meso-2,6-Diaminopimelate [boundary] <=> meso-2,6-Diaminopimelate [cytosol] | several | - | - | -
t_L-Serine | L-Serine [boundary] <=> L-Serine [cytosol] | several | - | - | -
t_D-Fructose | D-Fructose [boundary] <=> D-Fructose [cytosol] | several | - | - | -
t_Arachidonate | Arachidonate [boundary] <=> Arachidonate [cytosol] | several | - | - | -
t_L-Fucose | L-Fucose [boundary] <=> L-Fucose [cytosol] | several | - | - | -
t_octanoate | octanoate [boundary] <=> octanoate [cytosol] | several | - | - | -
t_Linolenate | Linolenate [boundary] <=> Linolenate [cytosol] | several | - | - | -
t_Linoleate | Linoleate [boundary] <=> Linoleate [cytosol] | several | - | - | -
t_Isovaleric_acid | Isovaleric acid [boundary] <=> Isovaleric acid [cytosol] | several | - | - | -
t_H2O2 | H2O2 [boundary] <=> H2O2 [cytosol] | several | - | - | -
NADH dehydrogenase (ubiquinone-8 & 3 protons) (periplasm) | NADH [cytosol] + 4 H+ [cytosol] + Ubiquinone-8 [cytosol] => NAD [cytosol] + Ubiquinol-8 [cytosol] + 3 H+ [extracellularC] | several | 1.6.5.3 | - | -
NADH:ubiquinone oxidoreductase | QH2 [cytosol] => Q [cytosol] + 2 H+ [extracellularC] | several | 1.6.5.3, 1.6.99.3 | - | -
NADH dehydrogenase (ubiquinone-8 & 4 protons) | NADH [cytosol] + 5 H+ [cytosol] + Ubiquinone-8 [cytosol] => NAD [cytosol] + Ubiquinol-8 [cytosol] + 4 H+ [extracellularC] | several | 1.6.5.3 | - | -
NADH dehydrogenase (methylmenaquinone-7 & 4 protons) | NADH [cytosol] + 5 H+ [cytosol] + methylmenaquinone 7 [cytosol] => NAD [cytosol] + methymenaquinol 7 [cytosol] + 4 H+ [extracellularC] | several | 1.6.5.3 | - | -
NADH dehydrogenase (ubiquinone-8 & 3.5 protons) | NADH [cytosol] + 4.5 H+ [cytosol] + Ubiquinone-8 [cytosol] => NAD [cytosol] + Ubiquinol-8 [cytosol] + 3.5 H+ [extracellularC] | several | 1.6.5.3 | - | -
t_Sulfite | Sulfite [boundary] <=> Sulfite [cytosol] | several | - | - | -